output (mishakula-group/BioEMMA_article): photorespiration III
Organism: an organism or community that the file does not name
9 reactions and 9 genes.

reaction | equation | compartment | EC | gene rule | PMID
2-Phosphoglycolate phosphohydrolase | H2O + 2-Phosphoglycolate => Phosphate + Glycolate | cytosol | 3.1.3.18 | GJPNBCKF_02716 | -
Glycolate:NAD+ oxidoreductase | NAD + Glycolate => H+ + Glyoxalate + NADH | cytosol | 1.1.1.26 | GJPNBCKF_03001 | -
Glycolate oxidase | Glycolate + Ubiquinone-8 => Glyoxalate + Ubiquinol-8 | cytosol | 1.1.99.14 | GJPNBCKF_02440 and GJPNBCKF_02441 and GJPNBCKF_02442 | -
Glycolate:(FAD) 2-oxidoreductase | H+ + FAD + Glycolate => Glyoxalate + FADH2 | cytosol | 1.1.99.14 | GJPNBCKF_02440 and GJPNBCKF_02441 and GJPNBCKF_02442 | -
D-Glycerate:NAD+ 2-oxidoreductase | NAD + Glycerate <=> H+ + NADH + Hydroxypyruvate | cytosol | 1.1.1.26 | GJPNBCKF_01311 or GJPNBCKF_03001 | -
ATP:(R)-glycerate 3-phosphotransferase | ATP + Glycerate => H+ + ADP + 3-Phosphoglycerate | cytosol | 2.7.1.31 | GJPNBCKF_01931 or GJPNBCKF_03828 | -
ATP:(R)-glycerate 2-phosphotransferase | ATP + Glycerate => H+ + ADP + 2-Phospho-D-glycerate | cytosol | 2.7.1.165 | GJPNBCKF_01931 or GJPNBCKF_03828 | -
5,10-Methylenetetrahydrofolate:glycine hydroxymethyltransferase | H2O + Glycine + 5-10-Methylenetetrahydrofolate <=> L-Serine + Tetrahydrofolate | cytosol | 2.1.2.1 | GJPNBCKF_01270 | -
5,10-methylenetetrahydromethanopterin:glycine hydroxymethyltransferase | L-Serine + H4MPT => H2O + Glycine + 5,10-Methylenetetrahydromethanopterin | cytosol | 2.1.2.1 | GJPNBCKF_01270 | - Closed in the default model.